AGORA2 Staphylococcus aureus subsp aureus 21252: Nucleotide interconversion
Organism: Staphylococcus aureus subsp aureus 21252
67 reactions and 30 genes.

1. 2,3-Cyclic UMP 3-nucleotidohydrolase, EC 3.1.4.16
   2,3-cyclic UMP(1-) + Water → 3-UMP(2-) + proton  (cytosol)
   Genes: SA21252_RS08805 or SA21252_RS14270

2. 2,3-Cyclic CMP 3-nucleotidohydrolase, EC 3.1.4.16
   2,3-Cyclic CMP + Water → 3-cmp + proton  (cytosol)
   Genes: SA21252_RS08805 or SA21252_RS14270

3. 2,3-Cyclic AMP 3-nucleotidohydrolase, EC 3.1.4.16
   2,3-Cyclic AMP + Water → 3-AMP(2-) + proton  (cytosol)
   Genes: SA21252_RS08805 or SA21252_RS14270

4. 2,3-Cyclic GMP 3-nucleotidohydrolase, EC 3.1.4.16
   2,3-Cyclic GMP + Water → 3-GMP + proton  (cytosol)
   Genes: SA21252_RS08805 or SA21252_RS14270

5. Adenylate Kinase, EC 2.7.4.3
   AMP + ATP ⇌ 2 ADP  (cytosol)
   Genes: 904743.3.1503_17.peg

6. adenylate kinase (Inorganic triphosphate), EC 2.7.4.3
   AMP + triphosphate(5-) ⇌ ADP + Diphosphate  (cytosol)
   Genes: SA21252_RS11580

7. Adentylate Kinase (GTP), EC 2.7.4.10, 2.7.4.4
   AMP + GTP ⇌ ADP + GDP  (cytosol)
   Genes: 904743.3.1503_17.peg

8. Adenylate Cyclase, EC 4.6.1.1
   ATP → 3,5-cyclic AMP(1-) + Diphosphate  (cytosol)
   Genes: SA21252_RS14170 or SA21252_RS14170

9. ADPribose Diphosphatase, EC 3.6.1.13
   ADPribose + Water → AMP + 2 proton + alpha-D-Ribose 5-phosphate  (cytosol)
   Genes: SA21252_RS05880

10. 3, 5-Bisphosphate Nucleotidase, EC 3.1.3.7, 3.1.3.97
   Water + adenosine 3,5-bismonophosphate(4-) → AMP + hydrogenphosphate  (cytosol)

11. ATPcytidine 5-Phosphotransferase, EC 2.7.1.213, 2.7.1.48
   ATP + Cytidine → ADP + CMP + proton  (cytosol)
   Genes: SA21252_RS06420

12. cytidine kinase (GTP), EC 2.7.1.213, 2.7.1.48
   Cytidine + GTP → CMP + GDP + proton  (cytosol)
   Genes: SA21252_RS06420

13. Cytidylate Kinase (CMP), EC 2.7.4.14, 2.7.4.25
   ATP + CMP ⇌ ADP + CDP  (cytosol)
   Genes: SA21252_RS05465

14. adenylate kinase (CTP)
   AMP + CTP ⇌ ADP + CDP  (cytosol)
   Genes: 904743.3.1503_17.peg

15. Nucleoside-Diphosphate Kinase (ATP:CDP), EC 2.7.4.6
   ATP + CDP ⇌ ADP + CTP  (cytosol)
   Genes: SA21252_RS05420

16. ribonucleoside-triphosphate reductase (CTP), EC 1.17.4.2
   CTP + Reduced thioredoxin → dCTP + Water + Oxidized thioredoxin  (cytosol)
   Genes: SA21252_RS15990

17. adenylate kinase (dCTP)
   AMP + dCTP ⇌ ADP + dCDP  (cytosol)
   Genes: 904743.3.1503_17.peg

18. Cytidylate Kinase (dCMP), EC 2.7.4.13, 2.7.4.14, 2.7.4.25
   ATP + dCMP ⇌ ADP + dCDP  (cytosol)
   Genes: SA21252_RS05465

19. Nucleoside-Diphosphate Kinase (ATP:dCDP), EC 2.7.4.6
   ATP + dCDP ⇌ ADP + dCTP  (cytosol)
   Genes: SA21252_RS05420

20. Ribonucleoside-Diphosphate Reductase (CDP), EC 1.17.4.1
   CDP + Reduced thioredoxin → dCDP + Water + Oxidized thioredoxin  (cytosol)
   Genes: SA21252_RS13815 and SA21252_RS13805 and SA21252_RS13810

21. Deoxyuridine Kinase (ATP:Deoxyuridine), EC 2.7.1.145, 2.7.1.21
   ATP + Deoxyuridine → ADP + dUMP + proton  (cytosol)
   Genes: SA21252_RS14830

22. Thymidylate Synthase, EC 2.1.1.45
   dUMP + 5,10-Methylenetetrahydrofolate → 7,8-Dihydrofolate + dTMP  (cytosol)
   Genes: 904743.3.133_20.peg

23. DTMP Kinase, EC 2.7.4.12, 2.7.4.13, 2.7.4.9
   ATP + dTMP → ADP + dTDP  (cytosol)
   Genes: SA21252_RS09030

24. adenylate kinase (dTTP)
   AMP + dTTP ⇌ ADP + dTDP  (cytosol)
   Genes: 904743.3.1503_17.peg

25. Nucleoside-Diphosphate Kinase (ATP:dTDP), EC 2.7.4.6
   ATP + dTDP ⇌ ADP + dTTP  (cytosol)
   Genes: SA21252_RS05420

26. Deoxyuridine Phosphorylase, EC 2.4.2.1, 2.4.2.2, 2.4.2.3, 2.4.2.4
   Deoxyuridine + hydrogenphosphate ⇌ 2-Deoxy-D-ribose 1-phosphate + uracil  (cytosol)
   Genes: (SA21252_RS07880 or SA21252_RS10475) or SA21252_RS14915

27. Inosine hydrolase, EC 3.2.2.8
   Water + Inosine → Hypoxanthine + D-ribose  (cytosol)
   Genes: SA21252_RS04390

28. Nucleoside-Diphosphate Kinase (ATP:GDP), EC 2.7.4.6
   ATP + GDP ⇌ ADP + GTP  (cytosol)
   Genes: SA21252_RS05420

29. Nucleoside-Diphosphate Kinase (ATP:UDP), EC 2.7.4.6
   ATP + UDP ⇌ ADP + UTP  (cytosol)
   Genes: 904743.3.250_16.peg

30. CTP Synthase (NH3), EC 6.3.4.2
   ATP + Ammonium + UTP → ADP + CTP + 2 proton + hydrogenphosphate  (cytosol)
   Genes: SA21252_RS14870

31. UTPcytidine 5-phosphotransferase, EC 2.7.1.48
   Cytidine + UTP → CMP + proton + UDP  (cytosol)
   Genes: SA21252_RS06420

32. ribonucleoside-triphosphate reductase (UTP), EC 1.17.4.2
   Reduced thioredoxin + UTP → dUTP + Water + Oxidized thioredoxin  (cytosol)
   Genes: SA21252_RS15990

33. adenylate kinase (dUTP)
   AMP + dUTP ⇌ ADP + dUDP  (cytosol)
   Genes: 904743.3.1503_17.peg

34. Nucleoside-Diphosphate Kinase (ATP:dUDP), EC 2.7.4.6
   ATP + dUDP ⇌ ADP + dUTP  (cytosol)
   Genes: SA21252_RS05420

35. Uridine triphosphate:AMP phosphotransferase, EC 2.7.4.10
   AMP + UTP ⇌ ADP + UDP  (cytosol)
   Genes: 904743.3.1503_17.peg

36. 5-Nucleotidase (AMP), EC 3.1.3.5
   AMP + Water → Adenosine + hydrogenphosphate  (cytosol)
   Genes: SA21252_RS12915

37. Purine-Nucleoside Phosphorylase (Adenosine), EC 2.4.2.1
   Adenosine + hydrogenphosphate ⇌ Adenine + alpha-D-Ribose 1-phosphate  (cytosol)
   Genes: SA21252_RS10475 or SA21252_RS07880

38. Purine-Nucleoside Phosphorylase (Xanthosine), EC 2.4.2.-, 2.4.2.1
   hydrogenphosphate + xanthosine ⇌ alpha-D-Ribose 1-phosphate + Xanthine  (cytosol)
   Genes: SA21252_RS10475 or SA21252_RS07880

39. Ribonucleoside-Diphosphate Reductase (ADP), EC 1.17.4.1
   ADP + Reduced thioredoxin → dADP + Water + Oxidized thioredoxin  (cytosol)
   Genes: SA21252_RS13805 and SA21252_RS13810 and SA21252_RS13815

40. adenylate kinase (dATP)
   AMP + dATP ⇌ ADP + dADP  (cytosol)
   Genes: 904743.3.1503_17.peg

41. guanylate kinase (GMPdATP), EC 2.7.4.8
   dATP + GMP ⇌ dADP + GDP  (cytosol)
   Genes: SA21252_RS07250

42. Nucleoside-Diphosphate Kinase (ATP:dADP), EC 2.7.4.6
   ATP + dADP ⇌ ADP + dATP  (cytosol)
   Genes: SA21252_RS05420

43. ATP:AMP Phosphotransferase Ec:2.7.4.11
   ATP + dAMP(2-) ⇌ ADP + dADP  (cytosol)
   Genes: SA21252_RS11580

44. Ribonucleoside-Diphosphate Reductase (GDP), EC 1.17.4.1
   GDP + Reduced thioredoxin → dGDP + Water + Oxidized thioredoxin  (cytosol)
   Genes: SA21252_RS13815 and SA21252_RS13810 and SA21252_RS13805

45. adenylate kinase (dGTP)
   AMP + dGTP ⇌ ADP + dGDP  (cytosol)
   Genes: 904743.3.1503_17.peg

46. Deoxyguanylate Kinase (dGMP:ATP), EC 2.7.4.12, 2.7.4.13, 2.7.4.8
   ATP + dGMP ⇌ ADP + dGDP  (cytosol)
   Genes: SA21252_RS07250

47. Nucleoside-Diphosphate Kinase (ATP:dGDP), EC 2.7.4.6
   ATP + dGDP ⇌ ADP + dGTP  (cytosol)
   Genes: SA21252_RS05420

48. Ribonucleoside-Diphosphate Reductase (UDP), EC 1.17.4.1
   Reduced thioredoxin + UDP → dUDP + Water + Oxidized thioredoxin  (cytosol)
   Genes: SA21252_RS13815 and SA21252_RS13810 and SA21252_RS13805

49. ribonucleoside-triphosphate reductase (ATP), EC 1.17.4.2
   ATP + Reduced thioredoxin → dATP + Water + Oxidized thioredoxin  (cytosol)
   Genes: SA21252_RS15990

50. ribonucleoside-triphosphate reductase (GTP), EC 1.17.4.2
   GTP + Reduced thioredoxin → dGTP + Water + Oxidized thioredoxin  (cytosol)
   Genes: SA21252_RS15990

51. Thymidine Kinase (ATP:Thymidine), EC 2.7.1.145, 2.7.1.21
   ATP + Thymidine → ADP + dTMP + proton  (cytosol)
   Genes: SA21252_RS14830

52. uridylate kinase (UMP), EC 2.7.4.22
   ATP + UMP → ADP + UDP  (cytosol)

53. Adenylosuccinate Synthase, EC 6.3.4.4
   L-aspartate + GTP + IMP → N6-(1,2-Dicarboxyethyl)-AMP + GDP + 2 proton + hydrogenphosphate  (cytosol)
   Genes: 904743.3.1747.peg

54. ITPcytidine 5-phosphotransferase, EC 2.7.4.14
   Cytidine + ITP(3-) → CMP + proton + IDP(3-)  (cytosol)
   Genes: SA21252_RS05465

55. Nucleoside-Diphosphate Kinase (ATP:IDP), EC 2.7.4.6
   ATP + IDP(3-) ⇌ ADP + ITP(3-)  (cytosol)
   Genes: SA21252_RS05420

56. Deoxyadenosine Kinase, EC 2.7.1.145, 2.7.1.74, 2.7.1.76
   ATP + 2-deoxyadenosine → ADP + dAMP(2-) + proton  (cytosol)
   Genes: (SA21252_RS09485 or SA21252_RS09490) and (SA21252_RS09490 or SA21252_RS09485)

57. 5-Nucleotidase (dAMP), EC 3.1.3.5, 3.1.3.89
   dAMP(2-) + Water → 2-deoxyadenosine + hydrogenphosphate  (cytosol)
   Genes: SA21252_RS12915

58. Guanylate Kinase (GMP:ATP), EC 2.7.4.8
   ATP + GMP ⇌ ADP + GDP  (cytosol)
   Genes: SA21252_RS07250

59. GMP Reductase, EC 1.7.1.7
   GMP + 2 proton + Nicotinamide adenine dinucleotide phosphate - reduced → IMP + Nicotinamide adenine dinucleotide phosphate + Ammonium  (cytosol)
   Genes: 904743.3.1365.peg

60. IMP Dehydrogenase, EC 1.1.1.205
   Water + IMP + Nicotinamide adenine dinucleotide → proton + Nicotinamide adenine dinucleotide - reduced + Xanthosine 5-phosphate  (cytosol)
   Genes: 904743.3.1605_21.peg

61. GMP Synthase, EC 6.3.5.2
   ATP + L-glutamine + Water + Xanthosine 5-phosphate → AMP + L-glutamate + GMP + 2 proton + Diphosphate  (cytosol)
   Genes: 904743.3.1606_17.peg

62. 5-Nucleotidase (GMP), EC 3.1.3.5
   GMP + Water → Guanosine + hydrogenphosphate  (cytosol)
   Genes: SA21252_RS12915

63. Guanosine ribohydrolase, EC 3.2.2.1
   Guanosine + Water → Guanine + D-ribose  (cytosol)
   Genes: SA21252_RS04390

64. 5-Nucleotidase (XMP), EC 3.1.3.5
   Water + Xanthosine 5-phosphate → hydrogenphosphate + xanthosine  (cytosol)
   Genes: SA21252_RS12915

65. Xanthosine hydrolase, EC 3.2.2.8
   Water + xanthosine → D-ribose + Xanthine  (cytosol)
   Genes: SA21252_RS04390

66. 5-Nucleotidase (dGMP), EC 3.1.3.5, 3.1.3.89
   dGMP + Water → Deoxyguanosine + hydrogenphosphate  (cytosol)
   Genes: SA21252_RS12915

67. ATP:Deoxyguanosine 5-Phosphotransferase, EC 2.7.1.113
   ATP + Deoxyguanosine → ADP + dGMP + proton  (cytosol)
   Genes: (SA21252_RS09485 or SA21252_RS09490) and (SA21252_RS09485 or SA21252_RS09490)

Genes: SA21252_RS08805, SA21252_RS14270, 904743.3.1503_17.peg, SA21252_RS11580, SA21252_RS14170, SA21252_RS05880, 904743.3.1747.peg, SA21252_RS14870, SA21252_RS06420, SA21252_RS05465, SA21252_RS09485, SA21252_RS09490, SA21252_RS07250, SA21252_RS09030, SA21252_RS14830, SA21252_RS07880, SA21252_RS10475, SA21252_RS14915, 904743.3.1365.peg, 904743.3.1606_17.peg, SA21252_RS04390, 904743.3.1605_21.peg, SA21252_RS05420, 904743.3.250_16.peg, SA21252_RS12915, SA21252_RS13805, SA21252_RS13810, SA21252_RS13815, SA21252_RS15990, 904743.3.133_20.peg